CoA synthesis in Escherichia coli KTE113
Subsystem of AGORA2 Escherichia coli KTE113, a genome-scale metabolic model of Escherichia coli KTE113, version 2.01. It holds 13 reactions and 11 genes.

reaction | equation | compartment | EC | gene rule | PMID
r0578: ATP:Pantothenate 4-Phosphotransferase | ATP + pantetheine <-> ADP + proton + Pantetheine 4-phosphate | cytosol | 2.7.1.33 | 1169377.3.4510_7.peg | -
PTPAT: Phosphopantetheine Adenylyltransferase (Ec 2.7.7.3) | ATP + proton + Pantetheine 4-phosphate -> Dephospho-CoA + Diphosphate | cytosol | - | 1169377.3.4139_15.peg | -
DPCOAK: Dephospho Coenzyme A Kinase | ATP + Dephospho-CoA -> ADP + Coenzyme A + proton | cytosol | 2.7.1.24 | 1169377.3.383_12.peg | -
2DHPL: 2 dehydropantoate formaldehyde lyase 3 methyl 2 oxobutanoate forming | 2-Dehydropantoate <-> 3-methyl-2-oxobutanoate + formaldehyde | cytosol | - | WIE_RS01710 | -
MOHMT: 3-methyl-2-oxobutanoate hydroxymethyltransferase | 3-methyl-2-oxobutanoate + Water + 5,10-Methylenetetrahydrofolate -> 2-Dehydropantoate + 5,6,7,8-Tetrahydrofolate | cytosol | 2.1.2.11 | 1169377.3.418.peg | -
DPR: 2-dehydropantoate 2-reductase | 2-Dehydropantoate + proton + Nicotinamide adenine dinucleotide phosphate - reduced -> Nicotinamide adenine dinucleotide phosphate + (R)-Pantoate | cytosol | 1.1.1.169 | 1169377.3.724.peg | -
PANTS: pantothenate synthase | beta-alanine + ATP + (R)-Pantoate -> AMP + proton + (R)-Pantothenate + Diphosphate | cytosol | 6.3.2.1 | 1169377.3.417.peg | -
PNTK: Pantothenate Kinase | ATP + (R)-Pantothenate -> D-4-Phosphopantothenate + ADP + proton | cytosol | 2.7.1.33 | 1169377.3.4510_7.peg | -
PPNCL3: Phosphopantothenate-Cysteine Ligase | D-4-Phosphopantothenate + ATP + L-cysteine -> N-((R)-4-Phosphopantothenoyl)-L-cysteine + AMP + proton + Diphosphate | cytosol | 6.3.2.-, 6.3.2.5 | WIE_RS03625 | -
PPCDC: Phosphopantothenoylcysteine Decarboxylase | N-((R)-4-Phosphopantothenoyl)-L-cysteine + proton -> Carbon dioxide + Pantetheine 4-phosphate | cytosol | 4.1.1.36 | 1169377.3.4144.peg | -
r0671: (R)-4-Phosphopantothenate:L-Cysteine Ligase Ec:6.3.2.5 | D-4-Phosphopantothenate + CTP + L-cysteine -> N-((R)-4-Phosphopantothenoyl)-L-cysteine + CMP + proton + Diphosphate | cytosol | 6.3.2.5 | 1169377.3.4144.peg | -
ACPS1: acyl-carrier protein synthase | apoprotein + Coenzyme A -> acyl carrier protein + proton + adenosine 3,5-bismonophosphate(4-) | cytosol | 2.7.8.7 | WIE_RS09055 | -
ACPpds: [acyl-carrier-protein] phosphodiesterase | acyl carrier protein + Water -> apoprotein + proton + Pantetheine 4-phosphate | cytosol | 3.1.4.14 | WIE_RS19930 | -